A KEGG organism pathway
Organism: Sphingopyxis sp. OPL5 (Prokaryotes > Bacteria > Alphaproteobacteria > Sphingopyxis)
Derived from the reference map by orthology, which does not show that the pathway is active here.
Only part of this genome's gene assignments is listed here.

[Reactions]
* 3-[(3aS,4S,7aS)-7a-Methyl-1,5-dioxo-octahydro-1H-inden-4-yl]propanoate => 3-[(3aS,4S,7aS)-7a-Methyl-1,5-dioxo-octahydro-1H-inden-4-yl]propanoyl-CoA. ATP + 3-[(3aS,4S,7aS)-7a-Methyl-1,5-dioxo-octahydro-1H-inden-4-yl]propanoate + CoA <=> AMP + Diphosphate + 3-[(3aS,4S,7aS)-7a-Methyl-1,5-dioxo-octahydro-1H-inden-4-yl]propanoyl-CoA (R10769, EC 6.2.1.41). Catalysed by HIP---CoA ligase: EEB18_002610.

The pathway described above: Steroid degradation - Sphingopyxis sp. OPL5
KEGG pathway spog00984
Class: Metabolism > Xenobiotics biodegradation and metabolism
